Cardiolipin Biosynthesis CL(18:1(11Z)/16:0/18:1(11Z)/18:1(9Z)) (SMP0093890, PW094911)

Organism: Rattus norvegicus
Category: Metabolite Pathway / Metabolic

Description
Cardiolipin (CL) is an important component of the inner mitochondrial membrane where it constitutes about 20% of the total lipid composition. It is essential for the optimal function of numerous enzymes that are involved in mitochondrial energy metabolism (Wikipedia). Cardiolipin biosynthesis occurs mainly in the mitochondria, but there also exists an alternative synthesis route for CDP-diacylglycerol that takes place in the endoplasmic reticulum. This second route may supplement this pathway. All membrane-localized enzymes are coloured dark green in the image. First, dihydroxyacetone phosphate (or glycerone phosphate) from glycolysis is used by the cytosolic enzyme glycerol-3-phosphate dehydrogenase [NAD(+)] to synthesize sn-glycerol 3-phosphate. Second, the mitochondrial outer membrane enzyme glycerol-3-phosphate acyltransferase esterifies an acyl-group to the sn-1 position of sn-glycerol 3-phosphate to form 1-acyl-sn-glycerol 3-phosphate (lysophosphatidic acid or LPA). Third, the enzyme 1-acyl-sn-glycerol-3-phosphate acyltransferase converts LPA into phosphatidic acid (PA or 1,2-diacyl-sn-glycerol 3-phosphate) by esterifying an acyl-group to the sn-2 position of the glycerol backbone. PA is then transferred to the inner mitochondrial membrane to continue cardiolipin synthesis. Fourth, magnesium-dependent phosphatidate cytidylyltransferase catalyzes the conversion of PA into CDP-diacylglycerol. Fifth, CDP-diacylglycerol--glycerol-3-phosphate 3-phosphatidyltransferase synthesizes phosphatidylglycerophosphate (PGP). Sixth, phosphatidylglycerophosphatase and protein-tyrosine phosphatase dephosphorylates PGP to form phosphatidylglycerol (PG). Last, cardiolipin synthase catalyzes the synthesis of cardiolipin by transferring a phosphatidyl group from a second CDP-diacylglycerol to PG. It requires a divalent metal cation cofactor.

Proteins
Phosphatidate cytidylyltransferase (Cds2, G3V8W2); Phosphatidylglycerophosphatase and protein-tyrosine phosphatase 1 (Ptpmt1, G3V7B6); CDP-diacylglycerol--glycerol-3-phosphate 3-phosphatidyltransferase (Pgs1, D4A5W8); Cardiolipin synthase (CMP-forming) (Crls1, Q5U2V5); Glycerol-3-phosphate dehydrogenase [NAD(+)] (Gpd1l, D3ZAP9); Glycerol-3-phosphate acyltransferase 2, mitochondrial (Gpat2, D3ZI76); 1-acylglycerol-3-phosphate O-acyltransferase 1

Metabolites
CDP-DG(18:1(11Z)/16:0); CDP-DG(18:1(11Z)/18:1(9Z)); CL(18:1(11Z)/16:0/18:1(11Z)/18:1(9Z)); Coenzyme A; Cytidine monophosphate; Cytidine triphosphate; Dihydroxyacetone phosphate; Glycerol 3-phosphate; Hydrogen Ion; LPA(18:1(11Z)/0:0); NAD; NADH; PA(18:1(11Z)/16:0); PG(18:1(11Z)/16:0); PGP(18:1(11Z)/16:0); Palmityl-CoA; Phosphate; Pyrophosphate; Water; cis-Vaccenoyl-CoA

Reactions and transport
1. NADH + Dihydroxyacetone phosphate + Hydrogen Ion => NAD + Glycerol 3-phosphate; catalysed by Glycerol-3-phosphate dehydrogenase [NAD(+)], cytoplasmic (Gpd1l)
2. Glycerol 3-phosphate + cis-Vaccenoyl-CoA => Coenzyme A + LPA(18:1(11Z)/0:0); catalysed by Glycerol-3-phosphate acyltransferase 2, mitochondrial (Gpat2)
3. Palmityl-CoA + LPA(18:1(11Z)/0:0) => Coenzyme A + PA(18:1(11Z)/16:0); catalysed by 1-acylglycerol-3-phosphate O-acyltransferase 1
4. Transport: PA(18:1(11Z)/16:0) [Mitochondrial Outer Membrane] => PA(18:1(11Z)/16:0) [Mitochondrial Inner Membrane]
5. Cytidine triphosphate + PA(18:1(11Z)/16:0) => CDP-DG(18:1(11Z)/16:0) + Pyrophosphate; catalysed by Phosphatidate cytidylyltransferase (Cds2); EC 2.7.7.41
6. CDP-DG(18:1(11Z)/16:0) + Glycerol 3-phosphate => Cytidine monophosphate + PGP(18:1(11Z)/16:0); catalysed by CDP-diacylglycerol--glycerol-3-phosphate 3-phosphatidyltransferase (Pgs1); EC 2.7.8.5
7. Water + PGP(18:1(11Z)/16:0) => PG(18:1(11Z)/16:0) + Phosphate; catalysed by Phosphatidylglycerophosphatase and protein-tyrosine phosphatase 1 (Ptpmt1)
8. PG(18:1(11Z)/16:0) + CDP-DG(18:1(11Z)/18:1(9Z)) => Cytidine monophosphate + CL(18:1(11Z)/16:0/18:1(11Z)/18:1(9Z)); catalysed by Cardiolipin synthase (CMP-forming) (Crls1)

Linked pathways
Glycolysis via Dihydroxyacetone phosphate

References
PMID 15057822, PMID 22673903, PMID 15489334, PMID 15632090